Pathway: Nitrogen cycle - Romboutsia hominis
KEGG pathway rhom01310
Organism: Romboutsia hominis (Prokaryotes > Bacteria > Clostridia > Romboutsia)
Derived from the reference map by orthology, which does not show that the pathway is active here.
Only part of this genome's gene assignments is listed here.
Class: Pathway map

Reactions:
- Nitrogen => Ammonia. 16 ATP + Nitrogen + 8 Reduced ferredoxin + 8 H+ + 16 H2O <=> 16 Orthophosphate + 16 ADP + 8 Oxidized ferredoxin + 2 Ammonia + Hydrogen (R05185, EC 1.18.6.1). Catalysed by nitrogenase iron protein NifH: FRIFI_1795.
- Nitrite => Ammonia. Ammonia + 2 H2O + 6 Oxidized ferredoxin <=> Nitrite + 6 Reduced ferredoxin + 6 H+ (R00790, EC 1.7.7.1). Catalysed by ferredoxin-nitrite reductase: FRIFI_2690.
